KBase model GCF_001584185.1: Transport
Organism: Collimonas pratensis
61 reactions and 84 genes.
The model file names no subsystems; reactions are grouped by the subsystem or pathway that their identifiers have in BiGG, VMH, KEGG or MetaCyc, so a group may be only a fragment of its pathway.

reaction | equation | compartment | EC | gene rule | PMID
Transport of dicarboxylates, extracellular | H+ [extracellular space] + Fumarate [extracellular space] <=> H+ [cytosol] + Fumarate [cytosol] | several | 2.A.56.-.- | CPter91_RS07455 and CPter91_RS12385 | -
Transport of succinate, extracellular | Succinate [extracellular space] + H+ [extracellular space] <=> Succinate [cytosol] + H+ [cytosol] | several | 2.A.56.-.- | CPter91_RS07455 and CPter91_RS12385 | -
L-methionine R-oxide transport via ABC system | H2O [cytosol] + ATP [cytosol] + L-methionine R-oxide [extracellular space] => ADP [cytosol] + Phosphate [cytosol] + H+ [cytosol] + L-methionine R-oxide [cytosol] | several | - | CPter91_RS20975 and CPter91_RS03785 and CPter91_RS09420 and CPter91_RS00195 and CPter91_RS20980 | -
Lead (Pb+2) ABC transporter | H2O [cytosol] + ATP [cytosol] + Pb [cytosol] => ADP [cytosol] + Phosphate [cytosol] + H+ [cytosol] + Pb [extracellular space] | several | - | CPter91_RS18280 and CPter91_RS13560 and CPter91_RS07405 | -
arsenobetaine transport in via proton symport | H+ [extracellular space] + ARSENOBETAINE [extracellular space] <=> H+ [cytosol] + ARSENOBETAINE [cytosol] | several | - | CPter91_RS11625 | -
oligopeptide-transporting ATPase | H2O [cytosol] + ATP [cytosol] + L-alanylglycine [extracellular space] => ADP [cytosol] + Phosphate [cytosol] + H+ [cytosol] + L-alanylglycine [cytosol] | several | 3.6.3.23, 3.A.1.5.- | CPter91_RS22815 or CPter91_RS06110 or CPter91_RS22820 or (CPter91_RS03220 and CPter91_RS06135 and CPter91_RS08985 and CPter91_RS22835 and CPter91_RS08945 and CPter91_RS06125 and CPter91_RS06130) or CPter91_RS10915 | -
Dipeptide transport via ABC system (ala-thr) | H2O [cytosol] + ATP [cytosol] + ala-L-Thr-L [extracellular space] => ADP [cytosol] + Phosphate [cytosol] + H+ [cytosol] + ala-L-Thr-L [cytosol] | several | 3.A.1.5.- | CPter91_RS22815 or CPter91_RS06110 or CPter91_RS22820 or (CPter91_RS03220 and CPter91_RS06135 and CPter91_RS08985 and CPter91_RS22835 and CPter91_RS08945 and CPter91_RS06125 and CPter91_RS06130) or CPter91_RS10915 | -
phosphate ABC transporter permease protein | PPi [cytosol] + H+ [cytosol] => PPi [extracellular space] + H+ [extracellular space] | several | - | CPter91_RS14870 | -
Dipeptide transport via ABC system (ala-glu) | H2O [cytosol] + ATP [cytosol] + ala-L-glu-L [extracellular space] => ADP [cytosol] + Phosphate [cytosol] + H+ [cytosol] + ala-L-glu-L [cytosol] | several | 3.A.1.5.- | CPter91_RS22815 or CPter91_RS06110 or CPter91_RS22820 or (CPter91_RS03220 and CPter91_RS06135 and CPter91_RS08985 and CPter91_RS22835 and CPter91_RS08945 and CPter91_RS06125 and CPter91_RS06130) or CPter91_RS10915 | -
salicin transport via PEP:Pyr PTS | Phosphoenolpyruvate [cytosol] + Salicin [extracellular space] <=> Pyruvate [cytosol] + Salicin-6P [cytosol] | several | - | CPter91_RS23695 | -
glycerol-3-phosphate transport in via proton symport | H+ [extracellular space] + Glycerol-3-phosphate [extracellular space] <=> H+ [cytosol] + Glycerol-3-phosphate [cytosol] | several | - | CPter91_RS20795 | -
oligopeptide-transporting ATPase | H2O [cytosol] + ATP [cytosol] + Cys-Gly [extracellular space] => ADP [cytosol] + Phosphate [cytosol] + H+ [cytosol] + Cys-Gly [cytosol] | several | 3.6.3.23, 3.A.1.5.- | CPter91_RS22815 or CPter91_RS06110 or CPter91_RS22820 or (CPter91_RS03220 and CPter91_RS06135 and CPter91_RS08985 and CPter91_RS22835 and CPter91_RS08945 and CPter91_RS06125 and CPter91_RS06130) or CPter91_RS10915 | -
transport of (r)-3-hydroxybutanoate [extraorganism-cytosol](passive) | (R)-3-Hydroxybutanoate [extracellular space] <=> (R)-3-Hydroxybutanoate [cytosol] | several | - | CPter91_RS17960 | -
Ammonia transport via diffusion | NH3 [extracellular space] <=> NH3 [cytosol] | several | - | CPter91_RS23735 and CPter91_RS06230 | -
hexanesulfonate transport via ABC system | H2O [cytosol] + ATP [cytosol] + hexanesulfonate [extracellular space] => ADP [cytosol] + Phosphate [cytosol] + H+ [cytosol] + hexanesulfonate [cytosol] | several | - | CPter91_RS07025 and CPter91_RS07030 and CPter91_RS14825 and CPter91_RS10210 and CPter91_RS07015 | -
oligopeptide-transporting ATPase | H2O [cytosol] + ATP [cytosol] + Gly-Met [extracellular space] => ADP [cytosol] + Phosphate [cytosol] + H+ [cytosol] + Gly-Met [cytosol] | several | 3.6.3.23, 3.A.1.5.- | CPter91_RS22815 or CPter91_RS06110 or CPter91_RS22820 or (CPter91_RS03220 and CPter91_RS06135 and CPter91_RS08985 and CPter91_RS22835 and CPter91_RS08945 and CPter91_RS06125 and CPter91_RS06130) or CPter91_RS10915 | -
cytochrome oxidase bo3 (ubiquinol-8: 2.5 protons) | 0.5 O2 [cytosol] + 2.5 H+ [cytosol] + Ubiquinol-8 [cytosol] => H2O [cytosol] + 2.5 H+ [extracellular space] + Ubiquinone-8 [cytosol] | several | - | CPter91_RS12795 or CPter91_RS12785 or CPter91_RS12780 or CPter91_RS12790 or (CPter91_RS08620 and CPter91_RS08625) or CPter91_RS10600 or (CPter91_RS03615 and CPter91_RS03610) | -
oligopeptide-transporting ATPase | H2O [cytosol] + ATP [cytosol] + ala-L-asp-L [extracellular space] => ADP [cytosol] + Phosphate [cytosol] + H+ [cytosol] + ala-L-asp-L [cytosol] | several | 3.6.3.23, 3.A.1.5.- | CPter91_RS22815 or CPter91_RS06110 or CPter91_RS22820 or (CPter91_RS03220 and CPter91_RS06135 and CPter91_RS08985 and CPter91_RS22835 and CPter91_RS08945 and CPter91_RS06125 and CPter91_RS06130) or CPter91_RS10915 | -
Gly-Phe ABC transporters | H2O [cytosol] + ATP [cytosol] + Gly-Phe [extracellular space] => ADP [cytosol] + Phosphate [cytosol] + H+ [cytosol] + Gly-Phe [cytosol] | several | 3.A.1.5.- | CPter91_RS22815 or CPter91_RS06110 or CPter91_RS22820 or (CPter91_RS03220 and CPter91_RS06135 and CPter91_RS08985 and CPter91_RS22835 and CPter91_RS08945 and CPter91_RS06125 and CPter91_RS06130) or CPter91_RS10915 | -
Gly-Cys ABC transporters | H2O [cytosol] + ATP [cytosol] + Gly-Cys [extracellular space] => ADP [cytosol] + Phosphate [cytosol] + H+ [cytosol] + Gly-Cys [cytosol] | several | 3.A.1.5.- | CPter91_RS22815 or CPter91_RS06110 or CPter91_RS22820 or (CPter91_RS03220 and CPter91_RS06135 and CPter91_RS08985 and CPter91_RS22835 and CPter91_RS08945 and CPter91_RS06125 and CPter91_RS06130) or CPter91_RS10915 | -
Xanthine ion-coupled transport | H+ [extracellular space] + XAN [extracellular space] <=> H+ [cytosol] + XAN [cytosol] | several | 2.A.40.-.- | CPter91_RS19705 | -
oligopeptide-transporting ATPase | H2O [cytosol] + ATP [cytosol] + Gly-Gln [extracellular space] => ADP [cytosol] + Phosphate [cytosol] + H+ [cytosol] + Gly-Gln [cytosol] | several | 3.6.3.23, 3.A.1.5.- | CPter91_RS22815 or CPter91_RS06110 or CPter91_RS22820 or (CPter91_RS03220 and CPter91_RS06135 and CPter91_RS08985 and CPter91_RS22835 and CPter91_RS08945 and CPter91_RS06125 and CPter91_RS06130) or CPter91_RS10915 | -
ATP phosphohydrolase (vitamin B12-importing) | H2O [cytosol] + ATP [cytosol] + Vitamin B12r [extracellular space] => ADP [cytosol] + Phosphate [cytosol] + H+ [cytosol] + Vitamin B12r [cytosol] | several | 3.6.3.33 | CPter91_RS19865 and CPter91_RS19880 | -
D-galactonate transport via proton symport, reversible | H+ [extracellular space] + D-Galactonate [extracellular space] <=> H+ [cytosol] + D-Galactonate [cytosol] | several | - | CPter91_RS22780 | -
monosaccharide-transporting ATPase | H2O [cytosol] + ATP [cytosol] + Thyminose [extracellular space] => ADP [cytosol] + Phosphate [cytosol] + H+ [cytosol] + Thyminose [cytosol] | several | 3.6.3.17 | CPter91_RS23425 and CPter91_RS14010 and CPter91_RS07485 and CPter91_RS07340 and CPter91_RS11535 and CPter91_RS01720 and CPter91_RS23420 and CPter91_RS23415 and CPter91_RS01725 and CPter91_RS14015 and CPter91_RS23400 and CPter91_RS11540 and CPter91_RS06295 and CPter91_RS07335 | -
Inorganic phosphate transporter | Phosphate [cytosol] + H+ [cytosol] => Phosphate [extracellular space] + H+ [extracellular space] | several | 2.A.20.-.- | CPter91_RS14870 | -
ZN2t4 | Zn2+ [cytosol] + H+ [extracellular space] + K+ [extracellular space] <=> Zn2+ [extracellular space] + H+ [cytosol] + K+ [cytosol] | several | - | CPter91_RS15755 and CPter91_RS14260 | -
Gly-Try ABC transporters | H2O [cytosol] + ATP [cytosol] + Gly-Tyr [extracellular space] => ADP [cytosol] + Phosphate [cytosol] + H+ [cytosol] + Gly-Tyr [cytosol] | several | 3.A.1.5.- | CPter91_RS22815 or CPter91_RS06110 or CPter91_RS22820 or (CPter91_RS03220 and CPter91_RS06135 and CPter91_RS08985 and CPter91_RS22835 and CPter91_RS08945 and CPter91_RS06125 and CPter91_RS06130) or CPter91_RS10915 | -
Glycine betaine transport via proton symport, reversible | H+ [extracellular space] + BET [extracellular space] <=> H+ [cytosol] + BET [cytosol] | several | 2.A.1.6.- | CPter91_RS11625 | -
D-glucarate transport via proton symport, reversible | H+ [extracellular space] + D-Glucarate [extracellular space] <=> H+ [cytosol] + D-Glucarate [cytosol] | several | 2.A.3.1.- | CPter91_RS01205 | -
cobalt transport in/out via permease (no H+) | Co2+ [cytosol] <=> Co2+ [extracellular space] | several | - | CPter91_RS02375 and CPter91_RS04275 | -
L-methionine S-oxide transport via ABC system | H2O [cytosol] + ATP [cytosol] + L-Methionine S-oxide [extracellular space] => ADP [cytosol] + Phosphate [cytosol] + H+ [cytosol] + L-Methionine S-oxide [cytosol] | several | - | CPter91_RS20975 and CPter91_RS03785 and CPter91_RS09420 and CPter91_RS00195 and CPter91_RS20980 | -
chlorideion transport out via diffusion | Cl- [cytosol] <=> Cl- [extracellular space] | several | - | CPter91_RS11070 and CPter91_RS09560 and CPter91_RS24155 | -
oligopeptide-transporting ATPase | H2O [cytosol] + ATP [cytosol] + Ala-Leu [extracellular space] => ADP [cytosol] + Phosphate [cytosol] + H+ [cytosol] + Ala-Leu [cytosol] | several | 3.6.3.23, 3.A.1.5.- | CPter91_RS22815 or CPter91_RS06110 or CPter91_RS22820 or (CPter91_RS03220 and CPter91_RS06135 and CPter91_RS08985 and CPter91_RS22835 and CPter91_RS08945 and CPter91_RS06125 and CPter91_RS06130) or CPter91_RS10915 | -
nitrate-transporting ATPase | H2O [cytosol] + ATP [cytosol] + Nitrate [extracellular space] => ADP [cytosol] + Phosphate [cytosol] + H+ [cytosol] + Nitrate [cytosol] | several | 3.6.3.26, 7.3.2.e | CPter91_RS07010 and CPter91_RS14835 | -
nitrate transport in via proton symport | H+ [extracellular space] + Nitrate [extracellular space] <=> H+ [cytosol] + Nitrate [cytosol] | several | - | CPter91_RS01975 and CPter91_RS15585 and CPter91_RS00750 and CPter91_RS08190 and CPter91_RS00980 and CPter91_RS09345 and CPter91_RS02040 | -
cadminum transport out via antiport | H+ [extracellular space] + K+ [extracellular space] + Cd2+ [cytosol] <=> H+ [cytosol] + K+ [cytosol] + Cd2+ [extracellular space] | several | - | CPter91_RS15755 and CPter91_RS14260 | -
ethanolamine transport in/out via proton symport | H+ [extracellular space] + Aminoethanol [extracellular space] <=> H+ [cytosol] + Aminoethanol [cytosol] | several | 2.A.3.5.- | CPter91_RS09985 | -
cysteate transport via ABC system | H2O [cytosol] + ATP [cytosol] + L-Cysteate [extracellular space] => ADP [cytosol] + Phosphate [cytosol] + H+ [cytosol] + L-Cysteate [cytosol] | several | - | CPter91_RS07025 and CPter91_RS07030 and CPter91_RS14825 and CPter91_RS10210 and CPter91_RS07015 | -
oligopeptide-transporting ATPase | H2O [cytosol] + ATP [cytosol] + gly-asp-L [extracellular space] => ADP [cytosol] + Phosphate [cytosol] + H+ [cytosol] + gly-asp-L [cytosol] | several | 3.6.3.23 | CPter91_RS22815 or CPter91_RS06110 or CPter91_RS22820 or (CPter91_RS03220 and CPter91_RS06135 and CPter91_RS08985 and CPter91_RS22835 and CPter91_RS08945 and CPter91_RS06125 and CPter91_RS06130) or CPter91_RS10915 | -
MOPS transport via ABC system | H2O [cytosol] + ATP [cytosol] + MOPS [extracellular space] => ADP [cytosol] + Phosphate [cytosol] + H+ [cytosol] + MOPS [cytosol] | several | - | CPter91_RS07025 and CPter91_RS07030 and CPter91_RS14825 and CPter91_RS10210 and CPter91_RS07015 | -
Hypoxanthine ion-coupled transport | H+ [extracellular space] + HYXN [extracellular space] <=> H+ [cytosol] + HYXN [cytosol] | several | - | CPter91_RS23635 | -
Dipeptide transport via ABC system (gly-pro-L) | H2O [cytosol] + ATP [cytosol] + gly-pro-L [extracellular space] => ADP [cytosol] + Phosphate [cytosol] + H+ [cytosol] + gly-pro-L [cytosol] | several | 3.A.1.5.- | CPter91_RS22815 or CPter91_RS06110 or CPter91_RS22820 or (CPter91_RS03220 and CPter91_RS06135 and CPter91_RS08985 and CPter91_RS22835 and CPter91_RS08945 and CPter91_RS06125 and CPter91_RS06130) or CPter91_RS10915 | -
cytochrome-c oxidase (H+/e- = 2) | 0.5 O2 [cytosol] + 6 H+ [cytosol] + 2 Cytochrome c2+ [cytosol] <=> H2O [cytosol] + 4 H+ [extracellular space] + 2 Cytochrome c3+ [cytosol] | several | 1.9.3.1 | CPter91_RS03005 and CPter91_RS02985 and CPter91_RS02990 | -
D-ribose transport out via ABC system | H2O [cytosol] + ATP [cytosol] + D-Ribose [cytosol] => ADP [cytosol] + Phosphate [cytosol] + H+ [cytosol] + D-Ribose [extracellular space] | several | 3.A.1.2.- | CPter91_RS23425 and CPter91_RS14010 and CPter91_RS07485 and CPter91_RS07340 and CPter91_RS11535 and CPter91_RS01720 and CPter91_RS23420 and CPter91_RS23415 and CPter91_RS01725 and CPter91_RS14015 and CPter91_RS23400 and CPter91_RS11540 and CPter91_RS06295 and CPter91_RS07335 | -
Gly-Leu ABC transporters | H2O [cytosol] + ATP [cytosol] + Gly-Leu [extracellular space] => ADP [cytosol] + Phosphate [cytosol] + H+ [cytosol] + Gly-Leu [cytosol] | several | 3.A.1.5.- | CPter91_RS22815 or CPter91_RS06110 or CPter91_RS22820 or (CPter91_RS03220 and CPter91_RS06135 and CPter91_RS08985 and CPter91_RS22835 and CPter91_RS08945 and CPter91_RS06125 and CPter91_RS06130) or CPter91_RS10915 | -
O2 transport via diffusion | O2 [extracellular space] <=> O2 [cytosol] | several | - | - | -
Vitamin ABC transport | H2O [cytosol] + ATP [cytosol] + Vitamin B12 [extracellular space] => ADP [cytosol] + Phosphate [cytosol] + H+ [cytosol] + Vitamin B12 [cytosol] | several | - | CPter91_RS19865 and CPter91_RS19880 | -
choline transport via proton symport | H+ [extracellular space] + Choline [extracellular space] <=> H+ [cytosol] + Choline [cytosol] | several | - | CPter91_RS18185 | -
Dipeptide transport via ABC system (gly-glu) | H2O [cytosol] + ATP [cytosol] + gly-glu-L [extracellular space] => ADP [cytosol] + Phosphate [cytosol] + H+ [cytosol] + gly-glu-L [cytosol] | several | - | CPter91_RS22815 or CPter91_RS06110 or CPter91_RS22820 or (CPter91_RS03220 and CPter91_RS06135 and CPter91_RS08985 and CPter91_RS22835 and CPter91_RS08945 and CPter91_RS06125 and CPter91_RS06130) or CPter91_RS10915 | -
oligopeptide-transporting ATPase | H2O [cytosol] + ATP [cytosol] + Ala-Gln [extracellular space] => ADP [cytosol] + Phosphate [cytosol] + H+ [cytosol] + Ala-Gln [cytosol] | several | 3.6.3.23, 3.A.1.5.- | CPter91_RS22815 or CPter91_RS06110 or CPter91_RS22820 or (CPter91_RS03220 and CPter91_RS06135 and CPter91_RS08985 and CPter91_RS22835 and CPter91_RS08945 and CPter91_RS06125 and CPter91_RS06130) or CPter91_RS10915 | -
Dipeptide transport via ABC system (met-ala) | H2O [cytosol] + ATP [cytosol] + met-L-ala-L [extracellular space] => ADP [cytosol] + Phosphate [cytosol] + H+ [cytosol] + met-L-ala-L [cytosol] | several | 3.A.1.5.- | CPter91_RS22815 or CPter91_RS06110 or CPter91_RS22820 or (CPter91_RS03220 and CPter91_RS06135 and CPter91_RS08985 and CPter91_RS22835 and CPter91_RS08945 and CPter91_RS06125 and CPter91_RS06130) or CPter91_RS10915 | -
Dipeptide transport via ABC system (gly-asn) | H2O [cytosol] + ATP [cytosol] + gly-asn-L [extracellular space] => ADP [cytosol] + Phosphate [cytosol] + H+ [cytosol] + gly-asn-L [cytosol] | several | 3.A.1.5.- | CPter91_RS22815 or CPter91_RS06110 or CPter91_RS22820 or (CPter91_RS03220 and CPter91_RS06135 and CPter91_RS08985 and CPter91_RS22835 and CPter91_RS08945 and CPter91_RS06125 and CPter91_RS06130) or CPter91_RS10915 | -
oligopeptide-transporting ATPase | H2O [cytosol] + ATP [cytosol] + Ala-His [extracellular space] => ADP [cytosol] + Phosphate [cytosol] + H+ [cytosol] + Ala-His [cytosol] | several | 3.6.3.23, 3.A.1.5.- | CPter91_RS22815 or CPter91_RS06110 or CPter91_RS22820 or (CPter91_RS03220 and CPter91_RS06135 and CPter91_RS08985 and CPter91_RS22835 and CPter91_RS08945 and CPter91_RS06125 and CPter91_RS06130) or CPter91_RS10915 | -
CO2 transporter via diffusion | CO2 [extracellular space] <=> CO2 [cytosol] | several | - | - | -
Copper transport via ABC system | H2O [cytosol] + ATP [cytosol] + Cu2+ [extracellular space] => ADP [cytosol] + Phosphate [cytosol] + Cu2+ [cytosol] + H+ [cytosol] | several | - | CPter91_RS18280 and CPter91_RS13560 and CPter91_RS07405 | -
Copper-transporting ATPase | H2O [cytosol] + ATP [cytosol] + Cu2+ [cytosol] => ADP [cytosol] + Phosphate [cytosol] + Cu2+ [extracellular space] + H+ [cytosol] | several | 3.6.3.-, 3.6.3.4, 3.A.3.-.- | CPter91_RS18280 and CPter91_RS13560 and CPter91_RS07405 | -
Mg2+-importing ATPase | H2O [cytosol] + ATP [cytosol] + Mg [extracellular space] => ADP [cytosol] + Phosphate [cytosol] + H+ [cytosol] + Mg [cytosol] | several | 3.6.3.2, 7.2.2.m | - | -
magnesium transport in/out via permease (no H+) | Mg [cytosol] <=> Mg [extracellular space] | several | 1.A.35.-.- | CPter91_RS02375 and CPter91_RS04275 | -
EX_pro_L_e | L-Proline [cytosol] <=> L-Proline [extracellular space] | several | - | CPter91_RS05190 | -
L-proline transport in via proton symport | H+ [extracellular space] + L-Proline [extracellular space] <=> H+ [cytosol] + L-Proline [cytosol] | several | - | CPter91_RS05190 | -